bin33.mdl (vicru93/Community-scale-metabolic-modelling-in-AD): Glyoxylate and dicarboxylate metabolism
Organism: an organism or community that the file does not name
3 reactions and 2 genes.
The model file names no subsystems; reactions are grouped by the subsystem or pathway that their identifiers have in BiGG, VMH, KEGG or MetaCyc, so a group may be only a fragment of its pathway.

- NAD + Glycerate <-> NADH + H+ + Tartronate semialdehyde in the cytosol. (R)-Glycerate:NAD+ oxidoreductase (EC 1.1.1.60), encoded by bin33.fa_assembly.RAST.CDS.91 and bin33.fa_assembly.RAST.CDS.91_mRNA.
- NADP + Glycerate <-> NADPH + H+ + Tartronate semialdehyde in the cytosol. (R)-Glycerate:NADP+ oxidoreductase (EC 1.1.1.60), encoded by bin33.fa_assembly.RAST.CDS.91 and bin33.fa_assembly.RAST.CDS.91_mRNA.
- H2O + NAD + Glycolaldehyde -> Glycolate + NADH + 2 H+ in the cytosol. glycolaldehyde:NAD+ oxidoreductase (EC 1.2.1.21), no gene assigned.